One subsystem of sve_target_model_sco_complete (kaist-sbml/gem), a genome-scale metabolic model of an organism or community that the file does not name: 16 reactions and 80 genes.

- 4 H+ [extracellular] + Phosphate [cytoplasm] + ADP [cytoplasm] <=> ATP [cytoplasm] + 3 H+ [cytoplasm] + H2O [cytoplasm]. ATP synthase (four protons for one ATP) (EC 3.6.3.14), encoded by (SVEN_RS24900 and SVEN_RS24905 and SVEN_RS24910 and SVEN_RS31795 and SVEN_RS24915 and SVEN_RS24920 and SVEN_RS24925 and SVEN_RS24930 and SVEN_RS24935 and SVEN_RS24940) or (SVEN_RS24905 and SVEN_RS24910 and SVEN_RS31795 and SVEN_RS24915 and SVEN_RS24920 and SVEN_RS24925 and SVEN_RS24930 and SVEN_RS24935 and SVEN_RS24940).
- NAD+ + NADPH => NADH + NADP+ in the cytoplasm. NAD transhydrogenase (EC 1.6.1.1, 1.6.1.2, 1.6.1.3), encoded by SVEN_RS03075 and SVEN_RS03070.
- 5 H+ + 3 NADH + Nitrite => 3 NAD+ + Ammonium + 2 H2O in the cytoplasm. nitrite Reductase (NADH) (EC 1.7.1.15, 1.7.1.4), encoded by SVEN_RS11195 and SVEN_RS15060 and SVEN_RS11200 and SVEN_RS11205.
- ATP + Diphosphate <=> Inorganic triphosphate + ADP in the cytoplasm. polyphosphate kinase, encoded by SVEN_RS19370.
- 2 H+ [extracellular] + NADP+ [cytoplasm] + NADH [cytoplasm] => NADPH [cytoplasm] + 2 H+ [cytoplasm] + NAD+ [cytoplasm]. NAD(P) transhydrogenase (EC 1.6.1.1), encoded by SVEN_RS03075 and SVEN_RS03070.
- H+ + NADPH + Oxidized thioredoxin => Reduced thioredoxin + NADP+ in the cytoplasm. thioredoxin reductase (NADPH) (EC 1.6.4.5, 1.8.1.9), encoded by SVEN_RS18120 or SVEN_RS02775 or (SVEN_RS34085 and SVEN_RS18120 and SVEN_RS02775) or SVEN_RS25260 or SVEN_RS18115 or SVEN_RS25260 or SVEN_RS18115.
- Menaquinol 9 [cytoplasm] + 6 H+ [cytoplasm] + 2 Ferricytochrome c [cytoplasm] => Menaquinone 9 [cytoplasm] + 6 H+ [extracellular] + 2 Ferrocytochrome c [cytoplasm]. cytochrome bc1c complex (reductase, menaquinol: 2 protons), encoded by (SVEN_RS08880 and SVEN_RS08885 and SVEN_RS08875) or SVEN_RS08875.
- 2 Ferrocytochrome c + 0.5 O2 => H2O + 2 Ferricytochrome c in the cytoplasm. cytochrome aa3 oxidase (2 protons), encoded by (SVEN_RS07670 and SVEN_RS08915 and SVEN_RS06740 and SVEN_RS08910) or (SVEN_RS07655 and SVEN_RS08890 and SVEN_RS06740 and SVEN_RS08910).
- Glycerol 3-phosphate + Menaquinone 9 => Menaquinol 9 + Dihydroxyacetone phosphate in the cytoplasm. glycerol-3-phosphate dehydrogenase (menaquinone-9), encoded by SVEN_RS06130 or SVEN_RS22135 or SVEN_RS35785 or SVEN_RS06130 or SVEN_RS22135 or SVEN_RS35785.
- Menaquinol 9 [cytoplasm] + 2 H+ [cytoplasm] + 0.5 O2 [cytoplasm] => 2 H+ [extracellular] + Menaquinone 9 [cytoplasm] + H2O [cytoplasm]. cytochrome oxidase bd (menaquinol-9: 2 protons), encoded by SVEN_RS18345 and SVEN_RS26880 and SVEN_RS18350.
- Menaquinone 9 + L-Lactate => Menaquinol 9 + Pyruvate in the cytoplasm. L-Lactate dehydrogenase (menaquinone), encoded by SVEN_RS00865.
- Menaquinol 9 + Fumarate => Succinate + Menaquinone 9 in the cytoplasm. fumarate reductase (menaquione-9), encoded by SVEN_RS33870 and SVEN_RS22500 and SVEN_RS33865 and SVEN_RS23600 and SVEN_RS33860.
- H+ + NADH + Menaquinone 9 => Menaquinol 9 + NAD+ in the cytoplasm. NADH dehydrogenase (menaquinone-9 & 0 protons), encoded by SVEN_RS19205 or SVEN_RS14310 or SVEN_RS01020 or SVEN_RS19205 or SVEN_RS14310 or SVEN_RS01020 or SVEN_RS17215 or SVEN_RS00625.
- Menaquinone 9 [cytoplasm] + 4 H+ [cytoplasm] + NADH [cytoplasm] => NAD+ [cytoplasm] + Menaquinol 9 [cytoplasm] + 3 H+ [extracellular]. NADH dehydrogenase (menaquinone-9 & 3 protons), encoded by SVEN_RS21150 or (SVEN_RS21165 and SVEN_RS16040 and SVEN_RS21160 and SVEN_RS21370 and SVEN_RS21155) or (SVEN_RS21165 and SVEN_RS16040 and SVEN_RS21170 and SVEN_RS21175) or (SVEN_RS21180 and SVEN_RS21380 and SVEN_RS21185 and SVEN_RS21175) or (SVEN_RS21190 and SVEN_RS21380 and SVEN_RS21185) or (SVEN_RS21195 and SVEN_RS21385) or (SVEN_RS21200 and SVEN_RS21390) or (SVEN_RS21400 and SVEN_RS21205 and SVEN_RS21395) or SVEN_RS21400 or SVEN_RS21205 or (SVEN_RS21410 and SVEN_RS21215 and SVEN_RS21405 and SVEN_RS21210) or SVEN_RS21410 or SVEN_RS21215.
- 2 H+ [extracellular] + Menaquinone 9 [cytoplasm] + Succinate [cytoplasm] => Menaquinol 9 [cytoplasm] + 2 H+ [cytoplasm] + Fumarate [cytoplasm]. succinate dehydrogenase (menaquione-9), encoded by SVEN_RS15990 or SVEN_RS22500 or SVEN_RS33865 or SVEN_RS23600 or (SVEN_RS22495 and SVEN_RS15990 and SVEN_RS22500 and SVEN_RS33865 and SVEN_RS23600) or (SVEN_RS22505 and SVEN_RS22510 and SVEN_RS23595).
- Pyruvate + FAD + H2O => CO2 + FADH2 + Acetate in the cytoplasm. pyruvate oxidase, encoded by SVEN_RS25735 or SVEN_RS30170 or SVEN_RS29485 or SVEN_RS33130.

Genes: SVEN_RS24900, SVEN_RS24905, SVEN_RS24910, SVEN_RS31795, SVEN_RS24915, SVEN_RS24920, SVEN_RS24925, SVEN_RS24930, SVEN_RS24935, SVEN_RS24940, SVEN_RS08880, SVEN_RS08885, SVEN_RS08875, SVEN_RS07670, SVEN_RS08915, SVEN_RS06740, SVEN_RS08910, SVEN_RS07655, SVEN_RS08890, SVEN_RS18345, SVEN_RS26880, SVEN_RS18350, SVEN_RS33870, SVEN_RS22500, SVEN_RS33865, SVEN_RS23600, SVEN_RS33860, SVEN_RS06130, SVEN_RS22135, SVEN_RS35785, SVEN_RS00865, SVEN_RS19205, SVEN_RS14310, SVEN_RS01020, SVEN_RS17215, SVEN_RS00625, SVEN_RS21150, SVEN_RS21165, SVEN_RS16040, SVEN_RS21160, SVEN_RS21370, SVEN_RS21155, SVEN_RS21170, SVEN_RS21175, SVEN_RS21180, SVEN_RS21380, SVEN_RS21185, SVEN_RS21190, SVEN_RS21195, SVEN_RS21385, SVEN_RS21200, SVEN_RS21390, SVEN_RS21400, SVEN_RS21205, SVEN_RS21395, SVEN_RS21410, SVEN_RS21215, SVEN_RS21405, SVEN_RS21210, SVEN_RS03075, SVEN_RS03070, SVEN_RS11195, SVEN_RS15060, SVEN_RS11200, SVEN_RS11205, SVEN_RS25735, SVEN_RS30170, SVEN_RS29485, SVEN_RS33130, SVEN_RS19370, SVEN_RS15990, SVEN_RS22495, SVEN_RS22505, SVEN_RS22510, SVEN_RS23595, SVEN_RS18120, SVEN_RS02775, SVEN_RS34085, SVEN_RS25260, SVEN_RS18115

Subsystem: Oxidative Phosphorylation